AGORA2 Clostridium sp ATCC BAA 442: Reactions with no subsystem
Organism: Clostridium sp ATCC BAA 442
8 reactions and 18 genes.

reaction | equation | compartment | EC | gene rule | PMID
ATPS4: ATP synthase (four protons for one ATP) | ADP [cytosol] + 4 H+ [extracellular space] + phosphate [cytosol] → ATP [cytosol] + H2O [cytosol] + 3 H+ [cytosol] | several | 3.6.3.14 | HMPREF0239_RS07315 and HMPREF0239_RS07325 and HMPREF0239_RS07310 and unknown genes and HMPREF0239_RS07320 and unknown gene and HMPREF0239_RS07330 and unknown gene | -
CYTBD: cytochrome oxidase bd (ubiquinol-8: 2 protons) | 2 H+ [cytosol] + 0.5 O2 [cytosol] + Ubiquinol-8 [cytosol] → H2O [cytosol] + 2 H+ [extracellular space] + Ubiquinone-8 [cytosol] | several | 1.10.3.14 | unknown genes and (HMPREF0239_RS15050 or HMPREF0239_RS14280 or HMPREF0239_RS14165 or HMPREF0239_RS11190 or HMPREF0239_RS15090) and (HMPREF0239_RS15085 or HMPREF0239_RS14170 or HMPREF0239_RS14005 or HMPREF0239_RS14285 or HMPREF0239_RS15045) and unknown genes | -
NADH10: NADH dehydrogenase (menaquinone-8 & 0 protons) | H+ + Menaquinone 8 + NADH → Menaquinol 8 + NAD+ | cytosol | 1.6.5.3 | HMPREF0239_RS04810 | -
NADH5: NADH dehydrogenase (ubiquinone-8 ) | H+ + NADH + Ubiquinone-8 → NAD+ + Ubiquinol-8 | cytosol | 1.6.5.3 | HMPREF0239_RS04810 | -
NADH6: NADH dehydrogenase (ubiquinone-8 & 3.5 protons) | 4.5 H+ [cytosol] + NADH [cytosol] + Ubiquinone-8 [cytosol] → 3.5 H+ [extracellular space] + NAD+ [cytosol] + Ubiquinol-8 [cytosol] | several | 1.6.5.3 | unknown genes and HMPREF0239_RS02250 and unknown genes | -
NADH9: NADH dehydrogenase (demethylmenaquinone-8 & 0 protons) | 2-Demethylmenaquinone 8 + H+ + NADH → 2-Demethylmenaquinol 8 + NAD+ | cytosol | 1.6.5.3 | HMPREF0239_RS04810 | -
NO3R1: Nitrate reductase (Ubiquinol-8) | 2 H+ [cytosol] + Nitrate [cytosol] + Ubiquinol-8 [cytosol] → H2O [cytosol] + 2 H+ [extracellular space] + Nitrite [cytosol] + Ubiquinone-8 [cytosol] | several | 1.7.99.4 | unknown genes and HMPREF0239_RS17195 | -
bio1 | 0.0030965 10-Formyltetrahydrofolate + 0.0030965 2-Demethylmenaquinone 8 + 0.0030965 5-Methyltetrahydrofolate + 0.0030965 acyl carrier protein + 0.025011 Peptidoglycan polymer (n subunits) + 0.0030965 Adenosylcobalamin + 0.42793 L-alanine + 0.0030965 S-Adenosyl-L-methionine + 0.2467 L-arginine + 0.20083 L-asparagine + 0.20083 L-aspartate + 40.1102 ATP + 0.0030965 calcium(2+) + 0.0030965 Chloride + 0.010648 cardiolipin (tetraoctadecanoyl, n-C18:0) + 0.010648 cardiolipin (14-methyl-hexadecanoyl, anteiso-C17) + 0.010648 cardiolipin (15-methyl-hexadecanoyl, iso-C17) + 0.0030965 CoA + 0.0030965 Co2+ + 0.084104 CTP + 0.0030965 Cu2+ + 0.076147 L-cysteine + 0.012847 dATP + 0.019191 dCTP + 0.019191 dGTP + DNA replication + 0.012847 dTTP + 0.0030965 FAD + 0.0030965 Fe2+ + 0.0030965 Fe3+ + 0.21909 L-glutamine + 0.21909 L-glutamate + 0.50987 Glycine + 0.001806 glycerol teichoic acid (n=45), linked, unsubstituted + 0.001806 glycerol teichoic acid (n=45), linked, D-ala substituted + 0.001806 glycerol teichoic acid (n=45), linked, glucose substituted + 0.0030965 Reduced glutathione + 0.13541 GTP + 35.5403 H2O + 0.079264 L-histidine + 0.2418 L-isoleucine + 0.0030965 potassium + 0.37539 L-leucine + 0.28544 L-lysine + 0.1278 L-methionine + 0.0030965 magnesium + 0.0030965 Mn2+ + 0.0030965 Menaquinone 8 + 0.0030965 NAD+ + 0.0030965 NADP+ + 0.010648 phosphatidylethanolamine (dioctadecanoyl, n-C18:0) + 0.010648 Phosphatidylethanolamine (14-methyl-hexadecanoyl, anteiso-C17) + 0.010648 Phosphatidylethanolamine (15-methyl-hexadecanoyl, iso-C17) + 0.010648 Phosphatidylglycerol (dioctadecanoyl, n-C18:0) + 0.010648 Phosphatidylglycerol (14-methyl-hexadecanoyl, anteiso-C17) + 0.010648 Phosphatidylglycerol (15-methyl-hexadecanoyl, iso-C17) + 0.15452 L-phenylalanine + 0.0030965 Protoheme + 0.18435 L-proline + Protein biosynthesis + 0.0030965 Putrescine + 0.0030965 Pyridoxal 5-phosphate + 0.0030965 Ubiquinone-8 + 0.0030965 Riboflavin + RNA transcription + 0.17946 L-serine + 0.0030965 Siroheme + 0.0030965 sulfate + 0.0030965 Spermidine + 0.001885 minor teichoic acid (acetylgalactosamine glucose phosphate, n=30) + 0.0030965 5,6,7,8-Tetrahydrofolate + 0.0030965 Thiamine diphosphate + 0.21107 L-threonine + 0.047202 L-tryptophan + 0.12068 L-tyrosine + 0.025011 Undecaprenyl diphosphate + 0.090832 UTP + 0.35223 L-valine + 0.0030965 Zinc → 0.025011 Peptidoglycan polymer (n-1 subunits) + 40 ADP + 0.0030965 apoprotein + Produced biomass + 0.0030965 Cobinamide + 0.0030965 5,6-Dimethylbenzimidazole + 40 H+ + 39.9969 phosphate + 0.48459 Diphosphate | cytosol | - | - | -

Genes: HMPREF0239_RS07315, HMPREF0239_RS07325, HMPREF0239_RS07310, HMPREF0239_RS07320, HMPREF0239_RS07330, HMPREF0239_RS15050, HMPREF0239_RS14280, HMPREF0239_RS14165, HMPREF0239_RS11190, HMPREF0239_RS15090, HMPREF0239_RS15085, HMPREF0239_RS14170, HMPREF0239_RS14005, HMPREF0239_RS14285, HMPREF0239_RS15045, HMPREF0239_RS04810, HMPREF0239_RS02250, HMPREF0239_RS17195